One subsystem of KBase model GCF_000015565.1, a genome-scale metabolic model of Verminephrobacter eiseniae EF01-2: 9 reactions and 11 genes.
The model file names no subsystems; reactions are grouped by the subsystem or pathway that their identifiers have in BiGG, VMH, KEGG or MetaCyc, so a group may be only a fragment of its pathway.

1. D-arabinitol:NAD 4-oxidoreductase, EC 1.1.1.11
   NAD + D-Lyxitol <=> NADH + H+ + D-Lyxulose  (cytosol)
   Genes: dalD [VEIS_RS15405]

2. ATP:D-xylulose 5-phosphotransferase, EC 2.7.1.17
   ATP + D-Lyxulose <=> ADP + H+ + D-Xylulose5-phosphate  (cytosol)
   Genes: xylB [VEIS_RS09175] and xylB [VEIS_RS15390]

3. ATP:D-ribulose 5-phosphotransferase, EC 2.7.1.16, 2.7.1.47
   ATP + D-Ribulose <=> ADP + H+ + D-Ribulose5-phosphate  (cytosol)
   Genes: VEIS_RS13065

4. D-xylose:NAD+ 1-oxidoreductase, EC 1.1.1.121, 1.1.1.175
   NAD + Xylose <=> NADH + H+ + D-Xylonolactone  (cytosol)
   Genes: VEIS_RS04635

5. UTP:alpha-D-glucose-1-phosphate uridylyltransferase, EC 2.7.7.9
   UTP + Glucose-1-phosphate <=> PPi + UDP-glucose  (cytosol)
   Genes: galU [VEIS_RS05085]

6. D-Xylonate hydro-lyase, EC 4.2.1.82
   D-Xylonate => H2O + 2-Dehydro-3-deoxy-D-xylonate  (cytosol)
   Genes: VEIS_RS04630

7. ATP:L-ribulose 5-phosphotransferase, EC 2.7.1.16
   ATP + L-Ribulose <=> ADP + H+ + L-ribulose-5-phosphate  (cytosol)
   Genes: VEIS_RS13065

8. D-altronate hydro-lyase (2-dehydro-3-deoxy-D-gluconate-forming), EC 4.2.1.7
   D-Altronate => H2O + 2-keto-3-deoxygluconate  (cytosol)
   Genes: VEIS_RS18410 and VEIS_RS20620 and VEIS_RS07485 and VEIS_RS04365

9. D-Mannonate:NAD+ 5-oxidoreductase, EC 1.1.1.57
   NAD + D-Mannonate <=> NADH + H+ + D-Fructuronate  (cytosol)
   Genes: VEIS_RS17250

Subsystem: Pentose and glucuronate interconversions